AGORA2 Enterococcus faecalis TX0860: Vitamin B2 metabolism
Organism: Enterococcus faecalis TX0860
8 reactions and 13 genes.

1. diaminohydroxyphosphoribosylaminopyrimidine deaminase (DHPPDA), EC 3.5.4.26
   2,5-Diamino-6-hydroxy-4-(5-phosphoribosylamino)-pyrimidine + Water + proton → 5-Amino-6-(5-phosphoribosylamino)uracil + Ammonium  (cytosol)
   Genes: WP_002404884.1

2. Ferroxidase (FERO), EC 1.16.3.1
   4 Fe2+ + 4 proton + O2 → 4 Fe3+ + 2 Water  (cytosol)
   Genes: HMPREF9515_RS06730 or HMPREF9515_RS15785

3. GTP diphosphokinase (GTPDPK), EC 2.7.6.5
   ATP + GTP → AMP + Guanosine 3-diphosphate 5-triphosphate + proton  (cytosol)
   Genes: HMPREF9515_RS03800 or (WP_002356484.1 or HMPREF9515_RS17400 or WP_002357079.1)

4. 5-Nucleotidase (dTMP) (NTD5_a), EC 3.1.3.35, 3.1.3.5, 3.1.3.89
   Water + NMN → hydrogenphosphate + N-Ribosylnicotinamide  (cytosol)
   Genes: WP_002386325.1 or HMPREF9515_RS14630

5. pyrimidine phosphatase (PMDPHT), EC 3.1.3.-
   5-Amino-6-(5-phosphoribitylamino)uracil + Water → 4-(1-D-Ribitylamino)-5-aminouracil + hydrogenphosphate  (cytosol)
   Genes: 749512.3.1161.peg

6. Riboflavin Kinase (RBFK), EC 2.7.1.26
   ATP + Riboflavin → ADP + FMN + proton  (cytosol)
   Genes: 749512.3.1350_17_19.peg

7. FMN Adenylyltransferase (FMNAT), EC 2.7.7.2
   ATP + FMN + proton → Flavin adenine dinucleotide oxidized + Diphosphate  (cytosol)
   Genes: 749512.3.1350_17_19.peg

8. FMN reductase (FMNRx), EC 1.5.1.29
   FMN + proton + Nicotinamide adenine dinucleotide - reduced → Reduced FMN + Nicotinamide adenine dinucleotide  (cytosol)
   Genes: WP_002357432.1 or WP_002360528.1

Genes: WP_002404884.1, HMPREF9515_RS06730, HMPREF9515_RS15785, 749512.3.1350_17_19.peg, WP_002357432.1, WP_002360528.1, HMPREF9515_RS03800, WP_002356484.1, HMPREF9515_RS17400, WP_002357079.1, WP_002386325.1, HMPREF9515_RS14630, 749512.3.1161.peg